guanosine ribonucleotides de novo biosynthesis in Roseburia inulinivorans DSM 16841
Subsystem of Generated by homology with MetaCyc database (JunGeng/Microbiota-D3), a genome-scale metabolic model of Roseburia inulinivorans DSM 16841. It holds 4 reactions and 4 genes.

1. IMP dehydrogenase;inosine-5'-monophosphate dehydrogenase;inosine 5'-monophosphate dehydrogenase, EC 1.1.1.205
   IMP + NAD+ + H2O <=> NADH + H+ + XMP  (system)
   Genes: guaB

2. GMP synthase;xanthosine-5'-phosphate:L-glutamine amido-ligase (AMP-forming), EC 6.3.5.2
   ATP + L-glutamine + H2O + XMP => AMP + L-glutamate + GMP + diphosphate + 2 H+  (system)
   Genes: guaA

3. GMP kinase;guanylate kinase, EC 2.7.4.8
   ATP + GMP <=> ADP + GDP  (system)
   Genes: gmk

4. GDP kinase, EC 2.7.4.6
   ATP + GDP => ADP + GTP  (system)
   Genes: LK408_RS09425